One subsystem of SRR9275516.asm1 (Gibbons-Lab/2021_microbiome_course_data), a genome-scale metabolic model of an organism or community that the file does not name: 45 reactions and 27 genes.
The model file names no subsystems; reactions are grouped by the subsystem or pathway that their identifiers have in BiGG, VMH, KEGG or MetaCyc, so a group may be only a fragment of its pathway.

1. L arabinitol transport via passive diffusion
   L Arabinitol [extracellular space] <-> L Arabinitol [cytosol]
   MetaNetX MNXR95190

2. 4 aminobutyrate reversible transport in via proton symport
   4-Aminobutanoate [extracellular space] + H+ [extracellular space] -> 4-Aminobutanoate [cytosol] + H+ [cytosol]
   Genes: k141_21_134
   Rhea 28915, 28916; MetaNetX MNXR94994

3. Acetaldehyde reversible transport
   Acetaldehyde [extracellular space] <-> Acetaldehyde [cytosol]
   Genes: none (spontaneous)
   MetaNetX MNXR95212

4. N-acetyl-D-mannosamine transport via PTS
   N-Acetyl-D-mannosamine [extracellular space] + Phosphoenolpyruvate [cytosol] -> N-Acetyl-D-mannosamine 6-phosphate [cytosol] + Pyruvate [cytosol]
   Genes: k141_22_168
   MetaNetX MNXR95275

5. N-acetylneuraminate proton symport
   N-Acetylneuraminate [extracellular space] + H+ [extracellular space] -> N-Acetylneuraminate [cytosol] + H+ [cytosol]
   Genes: k141_20_3
   Rhea 28987, 28988; MetaNetX MNXR95291

6. 2 oxoglutarate reversible transport via symport
   2-Oxoglutarate [extracellular space] + H+ [extracellular space] -> 2-Oxoglutarate [cytosol] + H+ [cytosol]
   Genes: k141_22_317 or k141_22_85
   Rhea 29011, 29012; MetaNetX MNXR95661

7. L alanine reversible transport via proton symport
   L-Alanine [extracellular space] + H+ [extracellular space] -> L-Alanine [cytosol] + H+ [cytosol]
   Genes: k141_22_93
   Rhea 29443, 29444; MetaNetX MNXR95704

8. Alanine-Sodium symporter
   L-Alanine [extracellular space] + Sodium [extracellular space] -> L-Alanine [cytosol] + Sodium [cytosol]
   Genes: k141_22_299 or k141_22_496 or k141_22_93
   Rhea 29283, 29284; MetaNetX MNXR95692

9. L arganine reversible transport via proton symport
   L-Arginine [extracellular space] + H+ [extracellular space] -> L-Arginine [cytosol] + H+ [cytosol]
   Genes: k141_21_134 or k141_22_496
   MetaNetX MNXR95953

10. ARGtiDF
   L-Arginine [extracellular space] <-> L-Arginine [cytosol]
   Genes: k141_22_299 or k141_22_496
   Rhea 32143, 32144; MetaNetX MNXR95951

11. Benzoate transport (diffusion)
   Benzoate [extracellular space] <-> Benzoate [cytosol]
   Genes: none (spontaneous)
   Rhea 32811, 32812; MetaNetX MNXR96370

12. CO2 transporter via diffusion
   CO2 [extracellular space] <-> CO2 [cytosol]
   Genes: none (spontaneous)
   MetaNetX MNXR96810

13. Deoxycytidine transport in via proton symport
   Deoxycytidine [extracellular space] + H+ [extracellular space] -> Deoxycytidine [cytosol] + H+ [cytosol]
   Rhea 29975, 29976; MetaNetX MNXR97209

14. Deoxyribose transport via ABC system
   ATP [cytosol] + Deoxyribose [extracellular space] + H2O [cytosol] -> ADP [cytosol] + Deoxyribose [cytosol] + H+ [cytosol] + Phosphate [cytosol]
   Genes: k141_22_761
   MetaNetX MNXR97782

15. Ethanolamine transport via diffusion  extracellular
   Ethanolamine [extracellular space] <-> Ethanolamine [cytosol]
   Rhea 32747, 32748; MetaNetX MNXR97974

16. Iron  II  transport
   Fe2+ [extracellular space] -> Fe2+ [cytosol]
   Genes: k141_13_93 or k141_22_621
   Rhea 28486, 28487; MetaNetX MNXR99505

17. Glycoaldehydye reversible transport
   Glycolaldehyde [extracellular space] <-> Glycolaldehyde [cytosol]
   MetaNetX MNXR100061

18. Glyceraldehyde facilitated diffusion
   D-Glyceraldehyde [extracellular space] <-> D-Glyceraldehyde [cytosol]
   Genes: k141_21_28
   MetaNetX MNXR100311

19. Glycolate transport via diffusion
   Glycolate [extracellular space] <-> Glycolate [cytosol]
   Rhea 29447, 29448; MetaNetX MNXR100333

20. Glycerol transport via channel
   Glycerol [cytosol] <-> Glycerol [extracellular space]
   Genes: k141_21_28
   Rhea 29675, 29676; MetaNetX MNXR100343

21. Glycine reversible transport via proton symport
   Glycine [extracellular space] + H+ [extracellular space] -> Glycine [cytosol] + H+ [cytosol]
   Genes: k141_22_89 or k141_22_93
   Rhea 28899, 28900; MetaNetX MNXR100368

22. Guanine reversible transport via proton symport
   Guanine [extracellular space] + H+ [extracellular space] -> Guanine [cytosol] + H+ [cytosol]
   Genes: k141_22_285
   MetaNetX MNXR100466

23. H2O transport via diffusion
   H2O [extracellular space] <-> H2O [cytosol]
   Genes: k141_21_28 (can also be spontaneous)
   Rhea 29667, 29668; MetaNetX MNXR98641

24. Hypoxanthine reversible transport via proton symport
   H+ [extracellular space] + Hypoxanthine [extracellular space] -> H+ [cytosol] + Hypoxanthine [cytosol]
   Genes: k141_22_285
   MetaNetX MNXR100748

25. Potassium reversible transport  via proton symport
   H+ [extracellular space] + Potassium [extracellular space] -> H+ [cytosol] + Potassium [cytosol]
   Genes: k141_13_139 or k141_13_140
   Rhea 28490, 28491; MetaNetX MNXR100951

26. L lysine reversible transport via proton symport
   H+ [extracellular space] + L-Lysine [extracellular space] -> H+ [cytosol] + L-Lysine [cytosol]
   Genes: k141_21_134
   Rhea 28911, 28912; MetaNetX MNXR101266

27. LYStiDF
   L-Lysine [extracellular space] <-> L-Lysine [cytosol]
   Genes: k141_21_134 or k141_22_299 or k141_22_496
   MetaNetX MNXR101269

28. Maltotetraose transport via ABC system, EC 3.6.3
   ATP [cytosol] + H2O [cytosol] + Maltotetraose [extracellular space] -> ADP [cytosol] + H+ [cytosol] + Maltotetraose [cytosol] + Phosphate [cytosol]
   Genes: k141_6_40 and k141_6_41
   MetaNetX MNXR101360

29. Maltose transport in via proton symport
   H+ [extracellular space] + Maltose [extracellular space] -> H+ [cytosol] + Maltose [cytosol]
   Genes: k141_20_3
   MetaNetX MNXR101365

30. D mannose transport in via proton symport
   H+ [extracellular space] + D-Mannose [extracellular space] -> H+ [cytosol] + D-Mannose [cytosol]
   Genes: k141_17_252 or k141_20_3 or k141_6_16
   MetaNetX MNXR101403

31. Sodium proton antiporter  HNA is 11
   H+ [extracellular space] + Sodium [cytosol] -> H+ [cytosol] + Sodium [extracellular space]
   Genes: k141_20_45 or k141_22_595 or k141_22_91
   Rhea 29419, 29420; MetaNetX MNXR101803

32. Ammonia reversible transport
   Ammonium [extracellular space] <-> Ammonium [cytosol]
   Genes: k141_22_120
   Rhea 28747, 28748; MetaNetX MNXR101950

33. Octadecenoate  n C181  transport in via uniport
   Octadecenoate (n-C18:1) [extracellular space] <-> Octadecenoate (n-C18:1) [cytosol]
   Rhea 33655, 33656; MetaNetX MNXR99110

34. Phenylacetaldehyde transport  extracellular
   Phenylacetaldehyde [cytosol] <-> Phenylacetaldehyde [extracellular space]
   MetaNetX MNXR102312

35. Heme transport
   Protoheme [extracellular space] <-> Protoheme [cytosol]
   MetaNetX MNXR102625

36. L proline reversible transport via proton symport
   H+ [extracellular space] + L-Proline [extracellular space] -> H+ [cytosol] + L-Proline [cytosol]
   Genes: k141_22_35 or k141_22_89
   Rhea 28963, 28964; MetaNetX MNXR103211

37. Na+/Proline-L symporter
   Sodium [extracellular space] + L-Proline [extracellular space] -> Sodium [cytosol] + L-Proline [cytosol]
   Genes: k141_22_35
   Rhea 28967, 28968; MetaNetX MNXR103197

38. Spermidine transport in via proton antiport
   H+ [extracellular space] + Spermidine [cytosol] -> H+ [cytosol] + Spermidine [extracellular space]
   Rhea 28735, 28736; MetaNetX MNXR104497

39. Sucrose transport in via proton symport
   H+ [extracellular space] + Sucrose [extracellular space] -> H+ [cytosol] + Sucrose [cytosol]
   Genes: k141_20_3
   MetaNetX MNXR104640

40. Uracil transport via facilated diffusion
   Uracil [extracellular space] <-> Uracil [cytosol]
   Genes: k141_22_639
   Rhea 27318, 27319; MetaNetX MNXR105147

41. Urea transport via facilitate diffusion
   Urea [extracellular space] <-> Urea [cytosol]
   Genes: k141_21_28
   Rhea 32799, 32800; MetaNetX MNXR105156

42. D xylose reversible transport
   D-Xylose [extracellular space] <-> D-Xylose [cytosol]
   Genes: k141_11_4 or k141_17_252
   MetaNetX MNXR105270

43. Ornithine transport via diffusion
   Ornithine [extracellular space] <-> Ornithine [cytosol]
   Genes: k141_22_299 or k141_22_496
   MetaNetX MNXR102223

44. Putrescine/ornithine antiporter
   Ornithine [cytosol] + Putrescine [extracellular space] <-> Ornithine [extracellular space] + Putrescine [cytosol]
   Genes: k141_22_299
   Rhea 28827, 28828; MetaNetX MNXR103336

45. Orntithine reversible transport in via proton symport
   H+ [extracellular space] + Ornithine [extracellular space] -> H+ [cytosol] + Ornithine [cytosol]
   Genes: k141_21_134
   MetaNetX MNXR102224

Subsystem: Transport, extracellular